A KEGG organism pathway
Organism: Geothrix sp. L227-G1 (Prokaryotes > Bacteria > Acidobacteriota > Geothrix)
Derived from the reference map by orthology, which does not show that the pathway is active here.
Only part of this genome's gene assignments is listed here.

## Reactions
L-Alanine <=> D-Alanine (R00401, EC 5.1.1.1). Catalysed by alanine racemase: alr (QOZ81_001647).
D-Glutamine => D-Glutamate. D-Glutamine + H2O <=> D-Glutamate + Ammonia (R01579, EC 3.5.1.2). Catalysed by glutaminase: QOZ81_000612; phosphoribosylformylglycinamidine synthase subunit PurQ / glutaminase: purQ (QOZ81_001038).
L-Glutamate <=> D-Glutamate (R00260, EC 5.1.1.3). Catalysed by glutamate racemase: murI (QOZ81_003201).

Name of this pathway: D-Amino acid metabolism - Geothrix sp. L227-G1
KEGG pathway get00470
Class: Metabolism > Metabolism of other amino acids
